One subsystem of Parabacteroides_distasonis (ChildrenGutMicrobialGEMs), a genome-scale metabolic model of Parabacteroides distasonis: 3 reactions.

1. L-Glutamate racemase, EC 5.1.1.3
   L-Glutamate ⇌ D-Glutamate  (cytosol)

2. UDP-N-acetylmuramoyl-L-alanine:D-glutamate ligase(ADP-forming), EC 6.3.2.9
   ATP + D-Glutamate + UDP-N-acetylmuramoyl-L-alanine → H+ + ADP + Phosphate + UDP-N-acetylmuramoyl-L-alanyl-D-glutamate  (cytosol)

3. UDP-N-acetylmuramate:L-alanine ligase (ADP-forming), EC 6.3.2.8
   ATP + L-Alanine + UDP-MurNAc → H+ + ADP + Phosphate + UDP-N-acetylmuramoyl-L-alanine  (cytosol)

Subsystem: D-Glutamine and D-glutamate metabolism